Organism: Homo sapiens
Category: Metabolite Pathway / Metabolic

Reactions
1. NADH + Dihydroxyacetone phosphate + Hydrogen Ion => NAD + Glycerol 3-phosphate; catalyst: Glycerol-3-phosphate dehydrogenase [NAD(+)], cytoplasmic (GPD1)
2. Heneicosanoyl-CoA + Glycerol 3-phosphate => Coenzyme A + LPA(21:0/0:0); catalyst: Glycerol-3-phosphate acyltransferase 1, mitochondrial (GPAM)
3. LPA(21:0/0:0) + Octanoyl-CoA => Coenzyme A + PA(21:0/8:0); catalyst: 1-acyl-sn-glycerol-3-phosphate acyltransferase alpha (AGPAT1)
4. Water + PA(21:0/8:0) => DG(21:0/8:0/0:0) + Phosphate; catalyst: Phosphatidate phosphatase LPIN1 (LPIN1)
5. DG(21:0/8:0/0:0) + Decanoyl-CoA => Coenzyme A + TG(21:0/8:0/10:0); catalyst: Diacylglycerol O-acyltransferase 1 (DGAT1)

Linked pathways
Glycolysis via Dihydroxyacetone phosphate

Proteins
Glycerol-3-phosphate acyltransferase 1, mitochondrial (GPAM, Q9HCL2); Glycerol-3-phosphate dehydrogenase [NAD(+)], cytoplasmic (GPD1, P21695); 1-acyl-sn-glycerol-3-phosphate acyltransferase alpha (AGPAT1, Q99943); Diacylglycerol O-acyltransferase 1 (DGAT1, O75907); Phosphatidate phosphatase LPIN1 (LPIN1, Q14693)

Metabolites
Coenzyme A; DG(21:0/8:0/0:0); Decanoyl-CoA; Dihydroxyacetone phosphate; Glycerol 3-phosphate; Heneicosanoyl-CoA; Hydrogen Ion; LPA(21:0/0:0); NAD; NADH; Octanoyl-CoA; PA(21:0/8:0); Phosphate; TG(21:0/8:0/10:0); Water

Description
A triglyceride (TG, triacylglycerol, TAG, or triacylglyceride) is an ester derived from glycerol and three fatty acids. Triglycerides are the main constituents of body fat in humans and other animals, as well as vegetable fat. They are also present in the blood to enable the bidirectional transference of adipose fat and blood glucose from the liver, and are a major component of human skin oils. (Wikipedia) De novo biosynthesis of triglycerides is also known as the phosphatidic acid pathway, and it is mainly associated with the liver and adipose tissue. All membrane-localized enzymes are coloured dark green in the image. First, dihydroxyacetone phosphate (or glycerone phosphate) from glycolysis is used by the cytosolic enzyme glycerol-3-phosphate dehydrogenase [NAD(+)] to synthesize sn-glycerol 3-phosphate. Second, the mitochondrial outer membrane enzyme glycerol-3-phosphate acyltransferase esterifies an acyl-group to the sn-1 position of sn-glycerol 3-phosphate to form 1-acyl-sn-glycerol 3-phosphate (lysophosphatidic acid or LPA). The next three steps are localized to the endoplasmic reticulum membrane. The enzyme 1-acyl-sn-glycerol-3-phosphate acyltransferase converts LPA into phosphatidic acid (1,2-diacyl-sn-glycerol 3-phosphate) by esterifying an acyl-group to the sn-2 position of the glycerol backbone. Next, magnesium-dependent phosphatidate phosphatase catalyzes the conversion of phosphatidic acid into diacylglycerol. Last, the enzyme diacylglycerol O-acyltransferase synthesizes triacylglycerol from diacylglycerol and a fatty acyl-CoA.

References
PMID 18238778, PMID 21873652, PMID 16214399, PMID 8944226, PMID 24549054, PMID 7772607, PMID 14702039, PMID 17974005

Pathway: De Novo Triacylglycerol Biosynthesis TG(21:0/8:0/10:0) (SMP0026336, PW027211)